One subsystem of KBase model GCF_000550785.1, a genome-scale metabolic model of Corynebacterium casei LMG S-19264: 3 reactions and 7 genes.
The model file names no subsystems; reactions are grouped by the subsystem or pathway that their identifiers have in BiGG, VMH, KEGG or MetaCyc, so a group may be only a fragment of its pathway.

reaction | equation | compartment | EC | gene rule | PMID
(S)-3-Hydroxybutanoyl-CoA:NAD+ oxidoreductase | NAD + (S)-3-Hydroxybutyryl-CoA <-> NADH + H+ + Acetoacetyl-CoA | cytosol | 1.1.1.211, 1.1.1.35 | CCASEI_RS12630 | -
Acetyl-CoA:acetyl-CoA C-acetyltransferase | 2 Acetyl-CoA <-> CoA + Acetoacetyl-CoA | cytosol | 2.3.1.9 | (CCASEI_RS13800 and CCASEI_RS04115 and CCASEI_RS13715) or (CCASEI_RS04115 and CCASEI_RS13715) | -
(S)-3-Hydroxybutanoyl-CoA hydro-lyase | (S)-3-Hydroxybutyryl-CoA <-> H2O + Crotonyl-CoA | cytosol | 4.2.1.-, 4.2.1.17, 4.2.1.55 | CCASEI_RS13710 and CCASEI_RS13720 and CCASEI_RS04125 | -

Subsystem: Fatty Acid Degradation